filtered-Reactions.tbl (DriesClose/Validation-PaRMMoSaHN): L-proline biosynthesis I
Organism: an organism or community that the file does not name
8 reactions and 3 genes.

1. ATP:L-glutamate 5-phosphotransferase, EC 2.7.2.11
   ATP + L-Glutamate <-> ADP + L-Glutamyl 5-phosphate  (cytosol)
   Genes: EGBHEG_23025

2. L-glutamate-5-semialdehyde:NADP+ 5-oxidoreductase (phosphorylating), EC 1.2.1.41
   H+ + NADPH + L-Glutamyl 5-phosphate -> Phosphate + NADP + L-Glutamate5-semialdehyde  (cytosol)
   Genes: EGBHEG_23020

3. trans-4-Hydroxy-L-proline:NAD+ 5-oxidoreductase, EC 1.5.1.2
   NAD + trans-4-Hydroxy-L-proline -> 2 H+ + NADH + 3-Hydroxy-L-1-pyrroline-5-carboxylate  (cytosol)
   Genes: EGBHEG_11785

4. trans-4-Hydroxy-L-proline:NADP+ 5-oxidoreductase, EC 1.5.1.2
   NADP + trans-4-Hydroxy-L-proline -> 2 H+ + NADPH + 3-Hydroxy-L-1-pyrroline-5-carboxylate  (cytosol)
   Genes: EGBHEG_11785

5. (S)-4-Amino-5-oxopentanoate:NADP+ 5-oxidoreductase, EC 1.2.1.41
   NADPH + L-Glutamyl 1-phosphate -> Phosphate + NADP + L-Glutamate1-semialdehyde  (cytosol)
   Genes: EGBHEG_23020

6. L-Proline:NAD+ 5-oxidoreductase, EC 1.5.1.2
   2 H+ + NADH + 1-Pyrroline-5-carboxylate -> NAD + L-Proline  (cytosol)
   Genes: EGBHEG_11785

7. proline oxidase, EC 1.5.1.2
   L-Proline + Ubiquinone-8 -> H+ + 1-Pyrroline-5-carboxylate + Ubiquinol-8  (cytosol)
   Genes: EGBHEG_11785

8. L-Proline:NADP+ 5-oxidoreductase, EC 1.5.1.2
   2 H+ + NADPH + 1-Pyrroline-5-carboxylate -> NADP + L-Proline  (cytosol)
   Genes: EGBHEG_11785

Genes: EGBHEG_23025, EGBHEG_11785, EGBHEG_23020